Pathway: Naphthalene degradation - Streptococcus suis ST3 (serotype 3)
KEGG pathway sst00626
Organism: Streptococcus suis ST3 (serotype 3) (Prokaryotes > Bacteria > Bacilli > Streptococcus)
Genes are placed on KEGG's reference pathway by orthology. The organism may not use every step.
Class: Metabolism > Xenobiotics biodegradation and metabolism

[Reactions]
  1-Hydroxymethylnaphthalene => 1-Naphthaldehyde. 1-Hydroxymethylnaphthalene + NAD+ <=> 1-Naphthaldehyde + NADH + H+ (R06917, EC 1.1.1.1). Catalysed by acetaldehyde dehydrogenase / alcohol dehydrogenase: SSUST3_0284; alcohol dehydrogenase, propanol-preferring: adhP (SSUST3_0283).
  (2-Naphthyl)methanol => 2-Naphthaldehyde. (2-Naphthyl)methanol + NAD+ <=> 2-Naphthaldehyde + NADH + H+ (R06927, EC 1.1.1.1). Catalysed by acetaldehyde dehydrogenase / alcohol dehydrogenase: SSUST3_0284; alcohol dehydrogenase, propanol-preferring: adhP.
